D-galactose degradation I (Leloir pathway) in an organism or community that the file does not name
Subsystem of GCA_900200035.1 (dienerlab/2026_strain_course), a genome-scale metabolic model of an organism or community that the file does not name. It holds 14 reactions and 7 genes.

1. UDPglucose 4-epimerase (rxn00214_c0), EC 5.1.3.2
   UDP-glucose <=> UDP-galactose  (cytosol)
   Genes: FZTC01000015_1_702

2. UDPglucose:alpha-D-galactose-1-phosphate uridylyltransferase (rxn00701_c0), EC 2.7.7.12
   UDP-glucose + D-Galactose 1-phosphate <=> Glucose-1-phosphate + UDP-galactose  (cytosol)
   Genes: FZTC01000015_1_701

3. alpha-D-Glucose 1-phosphate 1,6-phosphomutase (rxn00704_c0), EC 5.4.2.2
   Glucose-1-phosphate <=> D-glucose-6-phosphate  (cytosol)
   Genes: FZTC01000015_1_635 or FZTC01000021_1_69

4. alpha-D-glucose 1,6-phosphomutase (rxn12204_c0), EC 5.4.2.2
   Glucose-1-phosphate <=> beta-D-Glucose 6-phosphate  (cytosol)
   Genes: FZTC01000015_1_635 or FZTC01000021_1_69

5. UDP-N-acetyl-D-glucosamine 4-epimerase (rxn00295_c0), EC 5.1.3.2
   UDP-N-acetylglucosamine <=> UDP-N-acetyl-D-galactosamine  (cytosol)
   Genes: FZTC01000015_1_702

6. D-Ribose 1,5-phosphomutase (rxn00778_c0), EC 5.4.2.2
   Ribose 1-phosphate <=> ribose-5-phosphate  (cytosol)
   Genes: FZTC01000014_1_129 or FZTC01000015_1_635 or FZTC01000021_1_69

7. D-glucose 1-epimerase (rxn01171_c0), EC 5.1.3.3
   D-Glucose <=> beta-D-Glucose  (cytosol)
   Genes: FZTC01000015_1_699

8. dTDPglucose 4-epimerase (rxn02138_c0), EC 5.1.3.2
   dTDPglucose <=> dTDP-galactose  (cytosol)
   Genes: FZTC01000015_1_702

9. alpha-D-Hexose 1-phosphate 1,6-phosphomutase (rxn02379_c0), EC 5.4.2.2
   alpha-D-Hexose 1-phosphate <=> alpha-D-Hexose 6-phosphate  (cytosol)
   Genes: FZTC01000015_1_635 or FZTC01000021_1_69

10. aldose-1-epimerase (rxn08582_c0), EC 5.1.3.3
   beta D-Galactose <=> Galactose  (cytosol)
   Genes: FZTC01000015_1_699

11. ATP:D-galactose 1-phosphotransferase (rxn00808_c0), EC 2.7.1.6
   ATP + Galactose => H+ + ADP + D-Galactose 1-phosphate  (cytosol)
   Genes: FZTC01000015_1_700

12. D-Ribose 1,5-phosphomutase (rxn15115_c0), EC 5.4.2.2
   Ribose 1-phosphate <=> alpha-D-Ribose 5-phosphate  (cytosol)
   Genes: FZTC01000014_1_129 or FZTC01000015_1_635 or FZTC01000021_1_69

13. ATP:D-galactose 1-phosphotransferase (rxn15120_c0), EC 2.7.1.6
   ATP + beta D-Galactose => H+ + ADP + D-Galactose 1-phosphate  (cytosol)
   Genes: FZTC01000015_1_700

14. ATP:D-galactose 1-phosphotransferase (rxn15121_c0), EC 2.7.1.6
   ATP + alpha-D-Galactose => H+ + ADP + D-Galactose 1-phosphate  (cytosol)
   Genes: FZTC01000015_1_700